Calvin-Benson-Bassham cycle in an organism or community that the file does not name
Subsystem of SRR22360817_bin.11 (ParkinsonLab/Chicken_microbiome), a genome-scale metabolic model of an organism or community that the file does not name. It holds 11 reactions and 3 genes.
The model file names no subsystems; reactions are grouped by the subsystem or pathway that their identifiers have in BiGG, VMH, KEGG or MetaCyc, so a group may be only a fragment of its pathway.

1. ATP:3-phospho-D-glycerate 1-phosphotransferase, EC 2.7.2.3
   ATP + 3-Phosphoglycerate <=> ADP + 1,3-Bisphospho-D-glycerate  (cytosol)
   Genes: k141_193617_11090_12271
   KEGG R01512; MetaNetX MNXR102538

2. D-Glyceraldehyde-3-phosphate:NADP+ oxidoreductase(phosphorylating), EC 1.2.1.13
   H+ + NADPH + 1,3-Bisphospho-D-glycerate => NADP + Phosphate + Glyceraldehyde3-phosphate  (cytosol)
   Genes: k141_193617_9567_10568
   KEGG R01063; MetaNetX MNXR100041

3. D-Fructose 6-phosphate:D-glyceraldehyde-3-phosphate glycolaldehyde transferase, EC 2.2.1.1
   Glyceraldehyde3-phosphate + D-fructose-6-phosphate <=> D-Xylulose5-phosphate + D-Erythrose4-phosphate  (cytosol)
   Genes: k141_40582_2380_4335
   KEGG R01067; MetaNetX MNXR106812

4. Sedoheptulose-7-phosphate:D-glyceraldehyde-3-phosphate glycolaldehyde transferase, EC 2.2.1.1
   Glyceraldehyde3-phosphate + Sedoheptulose7-phosphate <=> ribose-5-phosphate + D-Xylulose5-phosphate  (cytosol)
   Genes: k141_40582_2380_4335
   MetaNetX MNXR107105

5. sedoheptulose-7-phosphate:D-glyceraldehyde-3-phosphate glycolaldehydetransferase, EC 2.2.1.1
   ribose-5-phosphate + Aminofructose 6-phosphate <=> Sedoheptulose7-phosphate + Iminoerythrose 4-phosphate  (cytosol)
   Genes: k141_40582_2380_4335
   MetaNetX MNXR110376

6. D-Sedoheptulose-7-phosphate:thiamin diphosphate glycolaldehydetransferase, EC 2.2.1.1
   Sedoheptulose7-phosphate + TPP <=> ribose-5-phosphate + 2-(1,2-Dihydroxyethyl)-TPP  (cytosol)
   Genes: k141_40582_2380_4335
   MetaNetX MNXR110600

7. D-xylulose-5-phosphate:thiamin diphosphate glycolaldehydetransferase, EC 2.2.1.1
   D-Xylulose5-phosphate + TPP <=> Glyceraldehyde3-phosphate + 2-(1,2-Dihydroxyethyl)-TPP  (cytosol)
   Genes: k141_40582_2380_4335
   KEGG R06861; MetaNetX MNXR110598

8. Sedoheptulose-7-phosphate:D-glyceraldehyde-3-phosphate glycolaldehyde transferase, EC 2.2.1.1
   Glyceraldehyde3-phosphate + Sedoheptulose7-phosphate <=> D-Xylulose5-phosphate + alpha-D-Ribose 5-phosphate  (cytosol)
   Genes: k141_40582_2380_4335

9. beta-D-Fructose 6-phosphate:D-glyceraldehyde-3-phosphate glycolaldehyde transferase, EC 2.2.1.1
   Glyceraldehyde3-phosphate + 6-O-phosphonato-beta-D-fructofuranose <=> D-Xylulose5-phosphate + D-Erythrose4-phosphate  (cytosol)
   Genes: k141_40582_2380_4335

10. sedoheptulose-7-phosphate:D-glyceraldehyde-3-phosphate glycolaldehydetransferase, EC 2.2.1.1
   Aminofructose 6-phosphate + alpha-D-Ribose 5-phosphate <=> Sedoheptulose7-phosphate + Iminoerythrose 4-phosphate  (cytosol)
   Genes: k141_40582_2380_4335

11. D-Sedoheptulose-7-phosphate:thiamin diphosphate glycolaldehydetransferase, EC 2.2.1.1
   Sedoheptulose7-phosphate + TPP <=> 2-(1,2-Dihydroxyethyl)-TPP + alpha-D-Ribose 5-phosphate  (cytosol)
   Genes: k141_40582_2380_4335